# Cardiolipin Biosynthesis CL(18:1(9Z)/22:5(7Z,10Z,13Z,16Z,19Z)/18:1(9Z)/20:4(5Z,8Z,11Z,14Z)) (SMP0216139)

Organism: Homo sapiens
Category: Metabolite Pathway / Metabolic

## Summary
Cardiolipin (CL) is an important component of the inner mitochondrial membrane where it constitutes about 20% of the total lipid composition. It is essential for the optimal function of numerous enzymes that are involved in mitochondrial energy metabolism (Wikipedia). Cardiolipin biosynthesis occurs mainly in the mitochondria, but there also exists an alternative synthesis route for CDP-diacylglycerol that takes place in the endoplasmic reticulum. This second route may supplement this pathway. All membrane-localized enzymes are coloured dark green in the image. First, dihydroxyacetone phosphate (or glycerone phosphate) from glycolysis is used by the cytosolic enzyme glycerol-3-phosphate dehydrogenase [NAD(+)] to synthesize sn-glycerol 3-phosphate. Second, the mitochondrial outer membrane enzyme glycerol-3-phosphate acyltransferase esterifies an acyl-group to the sn-1 position of sn-glycerol 3-phosphate to form 1-acyl-sn-glycerol 3-phosphate (lysophosphatidic acid or LPA). Third, the enzyme 1-acyl-sn-glycerol-3-phosphate acyltransferase converts LPA into phosphatidic acid (PA or 1,2-diacyl-sn-glycerol 3-phosphate) by esterifying an acyl-group to the sn-2 position of the glycerol backbone. PA is then transferred to the inner mitochondrial membrane to continue cardiolipin synthesis. Fourth, magnesium-dependent phosphatidate cytidylyltransferase catalyzes the conversion of PA into CDP-diacylglycerol. Fifth, CDP-diacylglycerol--glycerol-3-phosphate 3-phosphatidyltransferase synthesizes phosphatidylglycerophosphate (PGP). Sixth, phosphatidylglycerophosphatase and protein-tyrosine phosphatase dephosphorylates PGP to form phosphatidylglycerol (PG). Last, cardiolipin synthase catalyzes the synthesis of cardiolipin by transferring a phosphatidyl group from a second CDP-diacylglycerol to PG. It requires a divalent metal cation cofactor.

## Reactions among these elements
1. Dihydroxyacetone phosphate + NADH => Glycerol 3-phosphate + NAD; catalysed by Glycerol-3-phosphate dehydrogenase [NAD(+)], cytoplasmic (GPD1)
2. Oleoyl-CoA + Glycerol 3-phosphate => Coenzyme A + LysoPA(18:1(9Z)/0:0); catalysed by Glycerol-3-phosphate acyltransferase (GPAM), glycerol-3-phosphate acyltransferase
3. LysoPA(18:1(9Z)/0:0) + Clupanodonoyl-CoA => PA(18:1(9Z)/22:5(7Z,10Z,13Z,16Z,19Z)) + Coenzyme A; catalysed by 1-Acyl-sn-glycerol-3-phosphate acyltransferase epsilon (AGPAT5)
4. Cytidine triphosphate + PA(18:1(9Z)/22:5(7Z,10Z,13Z,16Z,19Z)) => Pyrophosphate + CDP-DG(18:1(9Z)/22:5(7Z,10Z,13Z,16Z,19Z)); catalysed by Phosphatidate cytidylyltransferase 2 (CDS2)
5. CDP-DG(18:1(9Z)/22:5(7Z,10Z,13Z,16Z,19Z)) + Glycerol 3-phosphate => PGP(18:1(9Z)/22:5(7Z,10Z,13Z,16Z,19Z)) + Cytidine monophosphate; catalysed by CDP-diacylglycerol--glycerol-3-phosphate 3-phosphatidyltransferase, mitochondrial (PGS1)

## Proteins
Glycerol-3-phosphate dehydrogenase [NAD(+)], cytoplasmic (GPD1, P21695); 1-Acyl-sn-glycerol-3-phosphate acyltransferase epsilon (AGPAT5, Q9NUQ2); Phosphatidate cytidylyltransferase 2 (CDS2, O95674); CDP-diacylglycerol--glycerol-3-phosphate 3-phosphatidyltransferase, mitochondrial (PGS1, Q32NB8); Phosphatidylglycerophosphatase and protein-tyrosine phosphatase 1 (PTPMT1, Q8WUK0); Cardiolipin synthase (CRLS1, Q9UJA2); Glycerol-3-phosphate acyltransferase

## Genes in the diagram
GPAM

## Metabolites
CDP-DG(18:1(9Z)/20:4(5Z,8Z,11Z,14Z)); CDP-DG(18:1(9Z)/22:5(7Z,10Z,13Z,16Z,19Z)); Clupanodonoyl-CoA; Coenzyme A; Cytidine monophosphate; Cytidine triphosphate; Dihydroxyacetone phosphate; Glycerol 3-phosphate; Hydrogen Ion; LysoPA(18:1(9Z)/0:0); NAD; NADH; Oleoyl-CoA; PA(18:1(9Z)/22:5(7Z,10Z,13Z,16Z,19Z)); PG(16:0/16:0); PGP(18:1(9Z)/22:5(7Z,10Z,13Z,16Z,19Z)); Phosphate; Pyrophosphate; Water

## References
PMID 16678169, PMID 21173190, PMID 22409430, PMID 18238778, PMID 16460752, PMID 24549054, PMID 7772607, PMID 14702039, PMID 17974005